One subsystem of Path2Models BMID000000140336, a genome-scale metabolic model of Methanohalobium evestigatum (strain DSM 3721 / OCM 161 / Z-7303): 14 reactions and 18 genes.
The model assigns no subsystems; reactions are grouped by the KEGG pathway of their KEGG reaction, so a group may be only a fragment of its pathway. Arrows are two-way because the pipeline did not curate directions.

1. CTP:riboflavin 5'-phosphotransferase, EC 2.7.1.161
   H(+) + CDP + flavin mononucleotide ⇌ riboflavin + CTP(3-)  (intracellular)
   Genes: METEV_RS11030 [Metev_2203] or MetaCyc_GHG3_2259_MONOMER
   KEGG R08574

2. 6,7-Dimethyl-8-(1-D-ribityl)lumazine:6,7-dimethyl-8-(1-D-ribityl)lumazine 2,3-butanediyltransferase, EC 2.5.1.9
   H(+) + riboflavin + 5-amino-6-(D-ribitylamino)uracil ⇌ H(+) + 2 6,7-dimethyl-8-(1-D-ribityl)lumazine  (intracellular)
   Genes: ribC [Metev_1064] or MetaCyc_GHG3_1088_MONOMER
   KEGG R00066

3. 5-amino-6-(D-ribitylamino)uracil butanedionetransferase, EC 2.5.1.78, 2.5.1.9
   H(+) + 6,7-dimethyl-8-(1-D-ribityl)lumazine + 2 H2O + phosphate ⇌ H(+) + 1-deoxy-L-glycero-tetrulose 4-phosphate + 5-amino-6-(D-ribitylamino)uracil  (intracellular)
   Genes: ribH [Metev_1063] or MetaCyc_GHG3_1087_MONOMER
   KEGG R04457

4. R07280, EC 3.1.3.-
   5-amino-6-(D-ribitylamino)uracil + phosphate ⇌ 5-amino-6-(5-phospho-D-ribitylamino)uracil + H2O  (intracellular)
   KEGG R07280

5. 5-amino-6-(5-phosphoribitylamino)uracil:NADP+ 1'-oxidoreductase, EC 1.1.1.193
   H(+) + 5-amino-6-(5-phospho-D-ribosylamino)uracil + NADPH ⇌ 5-amino-6-(5-phospho-D-ribitylamino)uracil + NADP(+)  (intracellular)
   Genes: MetaCyc_GHG3_115_MONOMER
   KEGG R03458

6. 2,5-diamino-6-(5-phospho-D-ribitylamino)pyrimidin-4(3H)-one:NADP+ 1'-oxidoreductase, EC 1.1.1.302
   H(+) + NADPH + 2,5-diamino-4-hydroxy-6-(5-phosphonatoribosylamino)pyrimidine(3-) ⇌ 2,5-diamino-6-(1-D-ribitylamino)pyrimidin-4(3H)-one 5'-phosphate + NADP(+)  (intracellular)
   Genes: METEV_RS00580 [Metev_0110]
   KEGG R09376

7. 2,5-diamino-6-(5-phospho-D-ribitylamino)pyrimidin-4(3H)-one:NAD+ 1'-oxidoreductase, EC 1.1.1.302
   H(+) + NADH(2-) + 2,5-diamino-4-hydroxy-6-(5-phosphonatoribosylamino)pyrimidine(3-) ⇌ 2,5-diamino-6-(1-D-ribitylamino)pyrimidin-4(3H)-one 5'-phosphate + NAD(+)  (intracellular)
   Genes: METEV_RS00580 [Metev_0110]
   KEGG R09375

8. FMNH2:NAD+ oxidoreductase, EC 1.5.1.-, 1.5.1.29, 1.5.1.39, 1.5.1.41, 1.5.1.42
   2 H(+) + NADH(2-) + flavin mononucleotide ⇌ FMNH2 + NAD(+)  (intracellular)
   Genes: MetaCyc_GHG3_1454_MONOMER
   KEGG R05705

9. FMNH2:NADP+ oxidoreductase, EC 1.5.1.-, 1.5.1.29, 1.5.1.38, 1.5.1.39
   2 H(+) + flavin mononucleotide + NADPH ⇌ FMNH2 + NADP(+)  (intracellular)
   Genes: MetaCyc_GHG3_982_MONOMER or MetaCyc_GHG3_1975_MONOMER or MetaCyc_GHG3_2027_MONOMER or MetaCyc_GHG3_2189_MONOMER or MetaCyc_GHG3_2201_MONOMER
   KEGG R05706

10. D-ribulose 5-phosphate formate-lyase (L-3,4-dihydroxybutan-2-one 4-phosphate-forming), EC 4.1.99.12
   H(+) + 1-deoxy-L-glycero-tetrulose 4-phosphate + formate ⇌ D-ribulose 5-phosphate(2-)  (intracellular)
   Genes: ribB [Metev_2202] or MetaCyc_GHG3_2258_MONOMER
   KEGG R07281

11. ATP:riboflavin 5'-phosphotransferase, EC 2.7.1.26
   H(+) + flavin mononucleotide + ADP ⇌ riboflavin + ATP  (intracellular)
   Genes: METEV_RS11030 [Metev_2203]
   KEGG R00549

12. ATP:FMN adenylyltransferase, EC 2.7.7.2
   H(+) + ATP + flavin mononucleotide ⇌ diphosphate(3-) + FAD  (intracellular)
   Genes: METEV_RS05245 [Metev_1061] or MetaCyc_GHG3_1085_MONOMER
   KEGG R00161

13. GTP 8,9-hydrolase (phosphate-forming), EC 3.5.4.29
   3 H2O + GTP ⇌ 2 H(+) + 2-amino-5-formylamino-6-(1-D-ribosylamino)pyrimidin-4(3H)-one 5'-phosphate + 2 phosphate  (intracellular)
   KEGG R07306

14. 2-amino-5-formylamino-6-(5-phospho-D-ribosylamino)pyrimidin-4(3H)-one amidohydrolase, EC 3.5.1.102
   H2O + 2-amino-5-formylamino-6-(1-D-ribosylamino)pyrimidin-4(3H)-one 5'-phosphate ⇌ H(+) + formate + 2,5-diamino-4-hydroxy-6-(5-phosphonatoribosylamino)pyrimidine(3-)  (intracellular)
   KEGG R09374

Genes: ribB, MetaCyc_GHG3_2258_MONOMER, ribH, MetaCyc_GHG3_1087_MONOMER, ribC, MetaCyc_GHG3_1088_MONOMER, METEV_RS11030, MetaCyc_GHG3_2259_MONOMER, METEV_RS00580, METEV_RS05245, MetaCyc_GHG3_1085_MONOMER, MetaCyc_GHG3_982_MONOMER, MetaCyc_GHG3_1975_MONOMER, MetaCyc_GHG3_2027_MONOMER, MetaCyc_GHG3_2189_MONOMER, MetaCyc_GHG3_2201_MONOMER, MetaCyc_GHG3_1454_MONOMER, MetaCyc_GHG3_115_MONOMER

Subsystem: Riboflavin metabolism